GFM_MEintmetabat3864_SEED_model (celawson87/reverseEcology): Propanoate metabolism
Organism: an organism or community that the file does not name
3 reactions and 3 genes.
The model file names no subsystems; reactions are grouped by the subsystem or pathway that their identifiers have in BiGG, VMH, KEGG or MetaCyc, so a group may be only a fragment of its pathway.

1. (2S,3R)-3-Hydroxybutane-1,2,3-tricarboxylate pyruvate-lyase (rxn00289_c0), EC 4.1.3.30
   Methylisocitrate <=> Succinate + Pyruvate  (cytosol_0)
   Genes: kb|g.236119.CDS.56

2. 2-Methylcitrate oxaloacetate-lyase (rxn00679_c0), EC 4.1.3.31
   Propionyl-CoA + Oxaloacetate + H2O => H+ + CoA + 2-Methylcitrate  (cytosol_0)
   Genes: kb|g.236119.CDS.55

3. 2-Hydroxybutane-1,2,3-tricarboxylate hydro-lyase (rxn03060_c0), EC 4.2.1.79
   2-Methylcitrate <=> cis-2-Methylaconitate + H2O  (cytosol_0)
   Genes: kb|g.236119.CDS.342